iPae_1146 (maxm4/paSAmcs): Sulfur metabolism
Organism: Pseudomonas aeruginosa PAO1
6 reactions and 9 genes.

- 3 H2O + 3 NADP + H2S ⇌ 4 H+ + 3 NADPH + Sulfite in the cytoplasm. sulfite reductase (NADPH2) (EC 1.8.1.2, 1.8.2.2), encoded by cysI [PA1838] or PA2906 or PA4130.
- Reduced thioredoxin + APS ⇌ Sulfite + Oxidized thioredoxin + AMP in the cytoplasm. APSPTi (EC 1.8.4.10), encoded by cysH [PA1756].
- H2S2O3 + HCN ⇌ Sulfite + Thiocyanate in the cytoplasm. thiosulfate sulfurtransferase (EC 2.8.1.1), encoded by rhdA [PA4956].
- H2O + ATP + Sulfate + GTP ⇌ Phosphate + PPi + GDP + APS in the cytoplasm. sulfate adenylyltransferase (EC 2.7.7.4), encoded by cysD [PA4443] and cysN [PA4442].
- ATP + APS ⇌ ADP + 3-phosphoadenylylsulfate in the cytoplasm. adenylyl-sulfate kinase (EC 2.7.1.25), encoded by cysC [PA1393].
- H2O + Adenosine 3-5-bisphosphate → H+ + Phosphate + AMP in the cytoplasm. 3',5'-bisphosphate nucleotidase (EC 3.1.3.7), encoded by cysQ [PA5175].